Tuberculosis - Pteropus vampyrus (Indian flying fox)
KEGG pathway pgig05152
Organism: Pteropus vampyrus (Indian flying fox) (Eukaryotes > Animals > Mammals > Chiroptera)
Genes are placed on KEGG's reference pathway by orthology. The organism may not use every step.
Class: Human Diseases > Infectious disease: bacterial

Tuberculosis, or TB, is an infectious disease caused by Mycobacterium tuberculosis. One third of the world's population is thought to be infected with TB. About 90% of those infected result in latent infections, and about 10% of latent infections develop active diseases when their immune system is impaired due to the age, other diseases such as AIDS or exposure to immunosuppressive drugs. TB is transmitted through the air and primarily attacks the lungs, then it can spread by the circulatory system to other parts of body. Once TB bacilli have entered the host by the respiratory route and infected macrophages in the lungs, they interfere with phagosomal maturation, antigen presentation, apoptosis and host immune system to establish persistent or latent infection.

## Interactions and regulation (reference wiring, genes placed by orthology)
  TNF activates TNFRSF1A.
  TNFRSF1A activates FADD.
  The complex of TRADD + FADD activates CASP8.
  CASP8 activates CASP10, BID and CASP3.
  BID indirectly activates BAX.
  BAX indirectly activates the complex of 120602359 [CYC]/120597089 [CYC] + APAF1 + CASP9.
  The complex of 120602359 [CYC]/120597089 [CYC] + APAF1 + CASP9 activates CASP3.
  IFNG activates IFNGR1.
  IFNGR2 activates JAK1/JAK2.
  JAK1/JAK2 activates STAT1 by phosphorylation.
  STAT1 induces expression of CIITA and NOS2.
  CIITA activates RFX5/RFXANK/120610613 [RFXAP], NFYA/NFYB/NFYC and CREB1.
  CREB1 induces expression of 120597570 [MHC2] group (120597570 [MHC2], 120597603 [MHC2], 120597605 [MHC2], 120597654 [MHC2], 120597655 [MHC2], 120597657 [MHC2], 120597658 [MHC2], 120597659 [MHC2], 120597661 [MHC2], 120597662 [MHC2], 120597678 [MHC2], 120597680 [MHC2]) and CD74.
  NFYA/NFYB/NFYC induces expression of 120597570 [MHC2] group and CD74.
  RFX5/RFXANK/120610613 [RFXAP] induces expression of 120597570 [MHC2] group and CD74.
  Calcium cation indirectly activates CASP9 and CAMK2A group (CAMK2A, CAMK2G, CAMK2D, CAMK2B).
  CAMK2A group activates STAT1 by phosphorylation.
  AKT1/AKT2/AKT3 inhibits BAD by phosphorylation.
  BAD dissociates from BCL2.
  BCL2 indirectly inhibits the complex of 120602359 [CYC]/120597089 [CYC] + APAF1 + CASP9.
  120602359 [CYC]/120597089 [CYC] activates CASP3.
  Mycobacterial trehalose dimycolate/Trehalose-6,6'-dibehenate activates CLEC4E.
  IL10 activates the complex of IL10RA + IL10RB.
  The complex of IL10RA + IL10RB inhibits CTSS.
  CTSS indirectly activates RFX5/RFXANK/120610613 [RFXAP] and NFYA/NFYB/NFYC.
  CTSS activates CREB1.
  The complex of CLEC4E + FCER1G activates SYK.
  SYK activates CARD9.
  The complex of CLEC7A/120618073 [CLEC7A] + SRC activates SYK.
  The complex of CARD9 + BCL10 indirectly activates NFKB1/RELA.
  NFKB1/RELA induces expression of CEBPB/CEBPG, NOS2, TNF, IL6, IL12A/IL12B, IL18, IL23A and IL1A/IL1B/120593734 [IL1A].
  CEBPB/CEBPG inhibits CIITA.
  Lipoarabinomannan activates the complex of TLR2 + TLR1/TLR6.
  The complex of TLR2 + TLR1/TLR6 activates MYD88.
  Triacylated phosphatidyl-myo-inositol dimannoside/Tetraacylated phosphatidyl-myo-inositol dimannoside/Triacylated phosphatidyl-myo-inositol hexamannoside activates the complex of TLR2 + TLR1/TLR6.
  Lipomannan activates the complex of TLR2 + TLR1/TLR6.
  CD14 activates TLR2.
  The complex of MYD88 + 120610445 [TIRAP] activates IRAK4 and FADD.
  The complex of MYD88 + 120610445 [TIRAP] indirectly activates 120604970 [CYP27B1] and VDR.
  IRAK4 activates IRAK1/IRAK2.
  IRAK1/IRAK2 activates TRAF6.
  TRAF6 indirectly activates NFKB1/RELA, MAPK12 group (MAPK12, MAPK11, MAPK13, MAPK14), MAPK1/MAPK3 and MAPK9/MAPK8/MAPK10.
  MAPK12 group indirectly induces expression of NOS2, TNF, IL6, IL12A/IL12B, IL18, IL23A and IL1A/IL1B/120593734 [IL1A].
  MAPK9/MAPK8/MAPK10 indirectly induces expression of NOS2, TNF, IL6, IL12A/IL12B, IL18, IL23A and IL1A/IL1B/120593734 [IL1A].
  MAPK1/MAPK3 indirectly induces expression of NOS2, TNF, IL6, IL12A/IL12B, IL18, IL23A and IL1A/IL1B/120593734 [IL1A].
  VDR indirectly activates 120582302 [CAMP].
  NOD2 activates RIPK2.
  RIPK2 indirectly activates NFKB1/RELA, MAPK12 group, MAPK1/MAPK3 and MAPK9/MAPK8/MAPK10.
  HSPA9 activates the complex of TLR2 + TLR1/TLR6 and TLR4.
  TLR4 activates MYD88.
  HSPD1 activates TLR4.
  Lipopolysaccharide activates TLR4.
  Mannose-capped lipoarabinomannan inhibits the complex of TLR2 + TLR1/TLR6.
  CD14 activates TLR4.
  RHOA activates RAF1 by phosphorylation.
  RAF1 activates NFKB1/RELA by phosphorylation.
  120582423 [TLR9] activates MYD88.
  MYD88 indirectly induces expression of 120605312 [IFNA] group (120605312 [IFNA], 120617124 [IFNA], 120606426 [IFNA], 120589528 [IFNA], 120589531 [IFNA]) and IFNB1.
  Triacylated phosphatidyl-myo-inositol hexamannoside/Tetraacylated phosphatidyl-myo-inositol hexamannoside activates 120598495 [CLEC4L_M]/120599356 [CLEC4L_M].
  120598495 [CLEC4L_M]/120599356 [CLEC4L_M] binds the complex of ARHGEF12 + RHOA and the complex of LSP1 + KSR1 + PLK3.
  120598495 [CLEC4L_M]/120599356 [CLEC4L_M] indirectly activates IL10 and TGFB1/TGFB2/TGFB3.
  The complex of LSP1 + KSR1 + PLK3 binds RAF1.
  Lipomannan activates 120598495 [CLEC4L_M]/120599356 [CLEC4L_M].
  Mannose-capped lipoarabinomannan activates 120598495 [CLEC4L_M]/120599356 [CLEC4L_M].
  Calcitriol activates VDR.
  Triacylated phosphatidyl-myo-inositol dimannoside/Tetraacylated phosphatidyl-myo-inositol dimannoside/Triacylated phosphatidyl-myo-inositol hexamannoside activates the complex of ITGB2 + ITGAM.
  C3 activates the complex of ITGAX + ITGB2 and the complex of ITGB2 + ITGAM.
  1-Phosphatidyl-D-myo-inositol activates PIK3C3.
  The complex of RAB5A/RAB5B/RAB5C + PIK3C3 activates 1-Phosphatidyl-1D-myo-inositol 3-phosphate.
  1-Phosphatidyl-1D-myo-inositol 3-phosphate indirectly activates EEA1.
  The complex of EEA1 + RAB5A/RAB5B/RAB5C indirectly activates RAB7A.
  RAB7A indirectly activates CTSD, ATP6V0A2 group (ATP6V0A2, TCIRG1, ATP6V0A1, ATP6V0A4, ATP6V0D2, ATP6V0D1, ATP6V1H, ATP6AP1, ATP6V0C, ATP6V0B) and LAMP1/LAMP2.
  Triacylated phosphatidyl-myo-inositol pentamannoside/Tetraacylated phosphatidyl-myo-inositol pentamannoside/Triacylated phosphatidyl-myo-inositol hexamannoside activates MRC1/PLA2R1/MRC2.
  MRC1/PLA2R1/MRC2 indirectly activates IL10 and TGFB1/TGFB2/TGFB3.
  Mannose-capped lipoarabinomannan indirectly inhibits SPHK2/SPHK1.
  Mannose-capped lipoarabinomannan activates MRC1/PLA2R1/MRC2.
  Mannose-capped lipoarabinomannan inhibits the complex of ITGB2 + ITGAM and the complex of ITGAX + ITGB2.
  SPHK2/SPHK1 activates Sphingosine 1-phosphate.
  Calcium cation activates CALML4 group (CALML4, CALM3, CALM1, CALM2, 120608993 [CALM]).
  CALML4 group activates CAMK2A group and PPP3CA group (PPP3CA, PPP3CC, PPP3CB, PPP3R1, PPP3R2).
  CAMK2A group activates PIK3C3.

## Genes
  TNF (120618944): tumor necrosis factor [K03156]
  TNFRSF1A (120611633): tumor necrosis factor receptor superfamily member 1A [K03158]
  TRADD (120623059): tumor necrosis factor receptor type 1-associated DEATH domain protein [K03171]
  FADD (120584707): FAS-associated death domain protein [K02373]
  CASP8 (120587528): caspase-8 [K04398; EC 3.4.22.61]
  CASP10 (120587527): caspase-10 isoform X1 [K04400; EC 3.4.22.63]
  CASP3 (120618435): caspase-3 isoform X1 [K02187; EC 3.4.22.56]
  BID (120607361): BH3-interacting domain death agonist isoform X1 [K04726]
  BAX (120606950): apoptosis regulator BAX isoform X1 [K02159]
  120602359: cytochrome c [K08738]
  120597089: cytochrome c [K08738]
  CASP9 (120585783): caspase-9 [K04399; EC 3.4.22.62]
  APAF1 (120611595): apoptotic protease-activating factor 1 [K02084]
  AKT1 (120613959): RAC-alpha serine/threonine-protein kinase isoform X1 [K04456; EC 2.7.11.1]
  AKT2 (120595669): RAC-beta serine/threonine-protein kinase isoform X1 [K04456; EC 2.7.11.1]
  AKT3 (120619079): RAC-gamma serine/threonine-protein kinase isoform X1 [K04456; EC 2.7.11.1]
  BAD (120600645): bcl2-associated agonist of cell death [K02158]
  BCL2 (120584396): apoptosis regulator Bcl-2 [K02161]
  CAMK2A (120581548): calcium/calmodulin-dependent protein kinase type II subunit alpha [K04515; EC 2.7.11.17]
  CAMK2G (120609540): calcium/calmodulin-dependent protein kinase type II subunit gamma isoform X1 [K04515; EC 2.7.11.17]
  CAMK2D (120589350): calcium/calmodulin-dependent protein kinase type II subunit delta [K04515; EC 2.7.11.17]
  CAMK2B (120589558): calcium/calmodulin-dependent protein kinase type II subunit beta isoform X1 [K04515; EC 2.7.11.17]
  IFNG (120604831): interferon gamma [K04687]
  IFNGR1 (120615773): interferon gamma receptor 1 isoform X1 [K05132]
  IFNGR2 (120598794): interferon gamma receptor 2 isoform X1 [K05133]
  JAK1 (120583126): tyrosine-protein kinase JAK1 [K11217; EC 2.7.10.2]
  JAK2 (120619063): tyrosine-protein kinase JAK2 [K04447; EC 2.7.10.2]
  STAT1 (120587473): signal transducer and activator of transcription 1-alpha/beta [K11220]
  CIITA (120620383): MHC class II transactivator isoform X1 [K08060; EC 2.7.11.1]
  RFX5 (120585231): DNA-binding protein RFX5 isoform X1 [K08061]
  RFXANK (120606585): DNA-binding protein RFXANK isoform X1 [K08062]
  120610613: LOW QUALITY PROTEIN: regulatory factor X-associated protein [K08063]
  NFYA (120596171): nuclear transcription factor Y subunit alpha isoform X1 [K08064]
  NFYB (120614941): nuclear transcription factor Y subunit beta isoform X1 [K08065]
  NFYC (120614022): nuclear transcription factor Y subunit gamma isoform X1 [K08066]
  CREB1 (120587583): cyclic AMP-responsive element-binding protein 1 isoform X1 [K05870]
  120597570: HLA class II histocompatibility antigen, DR alpha chain [K06752]
  120597603: HLA class II histocompatibility antigen, DP beta 1 chain-like [K06752]
  120597605: HLA class II histocompatibility antigen, DO beta chain [K06752]
  120597654: HLA class II histocompatibility antigen, DO alpha chain isoform X1 [K06752]
  120597655: HLA class II histocompatibility antigen, DQ beta 1 chain-like isoform X1 [K06752]
  120597657: HLA class II histocompatibility antigen, DM alpha chain isoform X1 [K06752]
  120597658: HLA class II histocompatibility antigen, DM beta chain [K06752]
  120597659: boLa class II histocompatibility antigen, DQB*0101 beta chain-like isoform X1 [K06752]
  120597661: HLA class II histocompatibility antigen, DQ alpha 2 chain-like [K06752]
  120597662: HLA class II histocompatibility antigen, DO beta chain-like [K06752]
  120597678: LOW QUALITY PROTEIN: DLA class II histocompatibility antigen, DR-1 beta chain-like [K06752]
  120597680: HLA class II histocompatibility antigen, DQ alpha 2 chain-like [K06752]
  CD74 (120581555): HLA class II histocompatibility antigen gamma chain [K06505]
  EP300 (120602971): histone acetyltransferase p300 isoform X1 [K04498; EC 2.3.1.48]
  120620322: LOW QUALITY PROTEIN: CREB-binding protein [K04498; EC 2.3.1.48]
  IL10 (120618001): interleukin-10 isoform X1 [K05443]
  IL10RA (120622040): interleukin-10 receptor subunit alpha isoform X1 [K05134]
  IL10RB (120598868): interleukin-10 receptor subunit beta [K05135]
  CTSS (120585211): cathepsin S isoform X1 [K01368; EC 3.4.22.27]
  CLEC4E (120611743): C-type lectin domain family 4 member E [K10059]
  FCER1G (120584205): high affinity immunoglobulin epsilon receptor subunit gamma [K07983]
  120618073: C-type lectin domain family 7 member A-like [K10074]
  CLEC7A (120611719): C-type lectin domain family 7 member A isoform X1 [K10074]
  SRC (120603636): proto-oncogene tyrosine-protein kinase Src [K05704; EC 2.7.10.2]
  SYK (120594126): tyrosine-protein kinase SYK isoform X1 [K05855; EC 2.7.10.2]
  CARD9 (120599842): caspase recruitment domain-containing protein 9 [K12794]
  BCL10 (120583290): B-cell lymphoma/leukemia 10 isoform X1 [K07368]
  NOD2 (120617260): nucleotide-binding oligomerization domain-containing protein 2 isoform X1 [K10165]
  RIPK2 (120614242): receptor-interacting serine/threonine-protein kinase 2 isoform X1 [K08846; EC 2.7.11.1]
  HSPA9 (120581191): stress-70 protein, mitochondrial [K04043]
  HSPD1 (120587723): 60 kDa heat shock protein, mitochondrial [K04077; EC 5.6.1.7]
  120603378: lipopolysaccharide-binding protein-like [K05399]
  120603650: lipopolysaccharide-binding protein [K05399]
  TLR2 (120613273): toll-like receptor 2 [K10159]
  TLR1 (120591225): LOW QUALITY PROTEIN: toll-like receptor 1 [K05398]
  TLR6 (120591224): toll-like receptor 6 [K10169]
  TLR4 (120605781): toll-like receptor 4 isoform X1 [K10160]
  CD14 (120581412): monocyte differentiation antigen CD14 [K04391]
  120610445: toll-interleukin 1 receptor (TIR) domain-containing adaptor protein [K05403]
  MYD88 (120586750): myeloid differentiation primary response protein MyD88 isoform X1 [K04729]
  IRAK4 (120618259): interleukin-1 receptor-associated kinase 4 isoform X1 [K04733; EC 2.7.11.1]
  IRAK1 (120605933): interleukin-1 receptor-associated kinase 1 [K04730; EC 2.7.11.1]
  IRAK2 (120621457): interleukin-1 receptor-associated kinase-like 2 [K04731; EC 2.7.11.1]
  TRAF6 (120606104): TNF receptor-associated factor 6 [K03175; EC 2.3.2.27]
  NFKB1 (120591230): nuclear factor NF-kappa-B p105 subunit isoform X1 [K02580]
  RELA (120584840): transcription factor p65 [K04735]
  MAPK12 (120602825): mitogen-activated protein kinase 12 isoform X1 [K04441; EC 2.7.11.24]
  MAPK11 (120602826): mitogen-activated protein kinase 11 isoform X1 [K04441; EC 2.7.11.24]
  MAPK13 (120597571): mitogen-activated protein kinase 13 [K04441; EC 2.7.11.24]
  MAPK14 (120597692): mitogen-activated protein kinase 14 isoform X1 [K04441; EC 2.7.11.24]
  MAPK1 (120606851): mitogen-activated protein kinase 1 isoform X1 [K04371; EC 2.7.11.24]
  MAPK3 (120620121): LOW QUALITY PROTEIN: mitogen-activated protein kinase 3 [K04371; EC 2.7.11.24]
  MAPK9 (120616614): mitogen-activated protein kinase 9 isoform X1 [K04440; EC 2.7.11.24]
  MAPK8 (120609636): mitogen-activated protein kinase 8 isoform X1 [K04440; EC 2.7.11.24]
  MAPK10 (120588349): mitogen-activated protein kinase 10 isoform X1 [K04440; EC 2.7.11.24]
  NOS2 (120620943): nitric oxide synthase, inducible [K13241; EC 1.14.13.39]
  IL6 (120602335): interleukin-6 isoform X1 [K05405]
  IL12A (120598918): interleukin-12 subunit alpha [K05406]
  IL12B (120614142): interleukin-12 subunit beta [K05425]
  IL18 (120621996): interleukin-18 [K05482]
  IL23A (120604919): interleukin-23 subunit alpha [K05426]
  120593734: interleukin-1 alpha-like [K04383]
  IL1A (120610305): interleukin-1 alpha [K04383]
  IL1B (120593744): interleukin-1 beta [K04519]
  CEBPB (120603798): CCAAT/enhancer-binding protein beta [K10048]
  CEBPG (120622858): CCAAT/enhancer-binding protein gamma isoform X1 [K10049]
  120582423: toll-like receptor 9 isoform X1 [K10161]
  120605312: interferon alpha-4-like [K05414]
  120617124: interferon alpha-1-like [K05414]
  120606426: interferon alpha-1-like [K05414]
  120589528: interferon alpha-1-like [K05414]
  120589531: interferon alpha-5-like [K05414]
  IFNB1 (120605473): interferon beta [K05415]
  120598495: CD209 antigen-like protein C isoform X1 [K06563]
  120599356: LOW QUALITY PROTEIN: CD209 antigen-like protein C [K06563]
  ARHGEF12 (120606003): rho guanine nucleotide exchange factor 12 isoform X1 [K07532]
  RHOA (120582355): transforming protein RhoA [K04513]
  LSP1 (120584598): lymphocyte-specific protein 1 isoform X1 [K14957]
  PLK3 (120619741): serine/threonine-protein kinase PLK3 [K08862; EC 2.7.11.21]
  KSR1 (120620939): LOW QUALITY PROTEIN: kinase suppressor of Ras 1 [K14958]
  RAF1 (120621476): RAF proto-oncogene serine/threonine-protein kinase isoform X1 [K04366; EC 2.7.11.1]
  TGFB1 (120586591): transforming growth factor beta-1 proprotein [K13375]
  TGFB2 (120619172): transforming growth factor beta-2 proprotein isoform X1 [K13376]
  TGFB3 (120619522): transforming growth factor beta-3 proprotein [K13377]
  120604970: 25-hydroxyvitamin D-1 alpha hydroxylase, mitochondrial [K07438; EC 1.14.15.18]
  VDR (120618232): vitamin D3 receptor isoform X1 [K08539]
  120582302: cathelicidin antimicrobial peptide [K13916]
  C3 (120615453): complement C3 [K03990]
  ITGAX (120620047): integrin alpha-X isoform X1 [K06462]
  ITGB2 (120584403): integrin beta-2 [K06464]
  ITGAM (120620048): integrin alpha-M isoform X1 [K06461]
  MRC1 (120614645): macrophage mannose receptor 1 [K06560]
  PLA2R1 (120597196): secretory phospholipase A2 receptor isoform X1 [K06560]
  MRC2 (120600380): C-type mannose receptor 2 isoform X1 [K06560]
  SPHK2 (120606967): sphingosine kinase 2 isoform X1 [K04718; EC 2.7.1.91]
  SPHK1 (120600331): sphingosine kinase 1 isoform X1 [K04718; EC 2.7.1.91]
  CALML4 (120604475): calmodulin-like protein 4 isoform X1 [K02183]
  CALM3 (120617886): calmodulin-3 [K02183]
  CALM1 (120619605): calmodulin-1 [K02183]
  120608993: calmodulin-alpha-like isoform X1 [K02183]
  CALM2 (120621675): calmodulin-2 isoform X1 [K02183]
  PIK3C3 (120586191): phosphatidylinositol 3-kinase catalytic subunit type 3 isoform X1 [K00914; EC 2.7.1.137]
  RAB5A (120581665): ras-related protein Rab-5A isoform X1 [K07887]
  RAB5B (120604846): ras-related protein Rab-5B [K07888]
  RAB5C (120611108): ras-related protein Rab-5C [K07889]
  EEA1 (120607284): early endosome antigen 1 isoform X1 [K12478]
  RAB7A (120612143): ras-related protein Rab-7a [K07897; EC 3.6.5.2]
  CTSD (120584626): cathepsin D [K01379; EC 3.4.23.5]
  ATP6V0A2 (120616118): V-type proton ATPase 116 kDa subunit a2 [K02154]
  TCIRG1 (120584738): V-type proton ATPase 116 kDa subunit a3 isoform X1 [K02154]
  ATP6V0A1 (120611080): V-type proton ATPase 116 kDa subunit a1 isoform X1 [K02154]
  ATP6V0A4 (120600989): V-type proton ATPase 116 kDa subunit a isoform X1 [K02154]
  ATP6V0D2 (120585571): V-type proton ATPase subunit d 2 [K02146]
  ATP6V0D1 (120623071): V-type proton ATPase subunit d 1 isoform X1 [K02146]
  ATP6V1H (120607248): V-type proton ATPase subunit H isoform X1 [K02144]
  ATP6AP1 (120605892): V-type proton ATPase subunit S1 [K03662]
  ATP6V0C (120620277): V-type proton ATPase 16 kDa proteolipid subunit [K02155]
  ATP6V0B (120619469): V-type proton ATPase 21 kDa proteolipid subunit isoform X1 [K03661]
  LAMP1 (120615616): lysosome-associated membrane glycoprotein 1 [K06528]
  LAMP2 (120599890): lysosome-associated membrane glycoprotein 2 isoform X1 [K06528]
  PPP3CA (120591098): serine/threonine-protein phosphatase 2B catalytic subunit alpha isoform isoform X1 [K04348; EC 3.1.3.16]
  PPP3CC (120606631): LOW QUALITY PROTEIN: serine/threonine-protein phosphatase 2B catalytic subunit gamma isoform [K04348; EC 3.1.3.16]
  PPP3CB (120609542): serine/threonine-protein phosphatase 2B catalytic subunit beta isoform isoform X1 [K04348; EC 3.1.3.16]
  PPP3R1 (120594548): calcineurin subunit B type 1 [K06268]
  PPP3R2 (120596960): calcineurin subunit B type 2 [K06268]
  CORO1A (120620124): coronin-1A isoform X1 [K13882]
  FCGR1A (120585164): high affinity immunoglobulin gamma Fc receptor I isoform X1 [K06498]
  120584192: low affinity immunoglobulin gamma Fc region receptor II-like isoform X1 [K12560]
  120584194: low affinity immunoglobulin gamma Fc region receptor III-B-like isoform X1 [K06463]

## Compounds on the reference map, across all species
Calcium cation; Lipopolysaccharide; 1-Phosphatidyl-D-myo-inositol; Calcidiol; Calcitriol; 1-Phosphatidyl-1D-myo-inositol 3-phosphate; Sphingosine 1-phosphate; Trehalose-6,6'-dibehenate; Mycobacterial trehalose dimycolate; Lipomannan; Triacylated phosphatidyl-myo-inositol pentamannoside; Triacylated phosphatidyl-myo-inositol hexamannoside; Triacylated phosphatidyl-myo-inositol dimannoside; Tetraacylated phosphatidyl-myo-inositol dimannoside; Tetraacylated phosphatidyl-myo-inositol hexamannoside; Tetraacylated phosphatidyl-myo-inositol pentamannoside; Lipoarabinomannan; Mannose-capped lipoarabinomannan

## Related pathways
  MAPK signaling pathway; Apoptosis; Antigen processing and presentation; Toll-like receptor signaling pathway; NOD-like receptor signaling pathway; JAK-STAT signaling pathway
